Acyl-CoA hydrolysis in Homo sapiens
Subsystem of blankName (saracardoso/Metabolic_Models), a genome-scale metabolic model of Homo sapiens. It holds 62 reactions and 8 genes.

reaction | equation | compartment | EC | gene rule | PMID
MAR00154 | H2O + propanoyl-CoA → CoA + H+ + propanoate | cytosol | 3.1.2.2 | ACOT7 or ACOT2 or ACOT9 or BAAT or ACOT4 or ACOT1 or ACOT6 | 11013297, 11013297
MAR00189 | H2O + lauroyl-CoA → CoA + H+ + lauric acid | cytosol | 3.1.2.2 | ACOT7 or ACOT2 or BAAT or ACOT4 or ACOT1 or ACOT6 | - Closed in the default model.
MAR00193 | H2O + tridecanoyl-CoA → CoA + H+ + tridecylic acid | cytosol | 3.1.2.2 | ACOT7 or ACOT2 or BAAT or ACOT4 or ACOT1 or ACOT6 | - Closed in the default model.
MAR00197 | H2O + myristoyl-CoA → CoA + H+ + myristic acid | cytosol | 3.1.2.2 | ACOT7 or ACOT2 or BAAT or ACOT4 or ACOT1 or ACOT6 | - Closed in the default model.
MAR00201 | (9E)-tetradecenoyl-CoA + H2O → (9E)-tetradecenoic acid + CoA + H+ | cytosol | 3.1.2.2 | ACOT7 or ACOT2 or BAAT or ACOT4 or ACOT1 or ACOT6 | - Closed in the default model.
MAR00206 | (7Z)-tetradecenoyl-CoA + H2O → (7Z)-tetradecenoic acid + CoA + H+ | cytosol | 3.1.2.2 | ACOT7 or ACOT2 or BAAT or ACOT4 or ACOT1 or ACOT6 | - Closed in the default model.
MAR00210 | 5-tetradecenoyl-CoA + H2O → CoA + H+ + physeteric acid | cytosol | 3.1.2.2 | ACOT7 or ACOT2 or BAAT or ACOT4 or ACOT1 or ACOT6 | - Closed in the default model.
MAR00214 | H2O + pentadecanoyl-CoA → CoA + H+ + pentadecylic acid | cytosol | 3.1.2.2 | ACOT7 or ACOT2 or BAAT or ACOT4 or ACOT1 or ACOT6 | - Closed in the default model.
MAR00223 | H2O + palmitoyl-CoA → CoA + H+ + palmitate | cytosol | 3.1.2.2 | ACOT7 or ACOT2 or BAAT or ACOT4 or ACOT1 or ACOT6 | - Closed in the default model.
MAR00230 | H2O + palmitoleoyl-CoA → CoA + H+ + palmitolate | cytosol | 3.1.2.2 | ACOT7 or ACOT2 or BAAT or ACOT4 or ACOT1 or ACOT6 | - Closed in the default model.
MAR00234 | 7-hexadecenoyl-CoA + H2O → 7-palmitoleic acid + CoA + H+ | cytosol | 3.1.2.2 | ACOT7 or ACOT2 or BAAT or ACOT4 or ACOT1 or ACOT6 | - Closed in the default model.
MAR00238 | H2O + heptadecanoyl-CoA → CoA + H+ + margaric acid | cytosol | 3.1.2.2 | ACOT7 or ACOT2 or BAAT or ACOT4 or ACOT1 or ACOT6 | - Closed in the default model.
MAR00242 | (10Z)-heptadecenoyl-CoA + H2O → (10Z)-heptadecenoic acid + CoA + H+ | cytosol | 3.1.2.2 | ACOT7 or ACOT2 or BAAT or ACOT4 or ACOT1 or ACOT6 | - Closed in the default model.
MAR00246 | 9-heptadecenoyl-CoA + H2O → 9-heptadecylenic acid + CoA + H+ | cytosol | 3.1.2.2 | ACOT7 or ACOT2 or BAAT or ACOT4 or ACOT1 or ACOT6 | - Closed in the default model.
MAR00250 | H2O + stearoyl-CoA → CoA + H+ + stearate | cytosol | 3.1.2.2 | ACOT7 or ACOT2 or BAAT or ACOT4 or ACOT1 or ACOT6 | 10092594, 9153233, 16103133, 16940157, 16103133, 16940157, 10578051, 16103133, 16940157, 16103133, 16940157, 16103133, 16940157, 16940157 Closed in the default model.
MAR00256 | (13Z)-octadecenoyl-CoA + H2O → (13Z)-octadecenoic acid + CoA + H+ | cytosol | 3.1.2.2 | ACOT7 or ACOT2 or BAAT or ACOT4 or ACOT1 or ACOT6 | - Closed in the default model.
MAR00260 | cis-vaccenoyl-CoA + H2O → cis-vaccenic acid + CoA + H+ | cytosol | 3.1.2.2 | ACOT7 or ACOT2 or BAAT or ACOT4 or ACOT1 or ACOT6 | - Closed in the default model.
MAR00264 | H2O + oleoyl-CoA → CoA + H+ + oleate | cytosol | 3.1.2.2 | ACOT7 or ACOT2 or BAAT or ACOT4 or ACOT1 or ACOT6 | - Closed in the default model.
MAR00268 | (9E)-octadecenoyl-CoA + H2O → CoA + elaidate + H+ | cytosol | 3.1.2.2 | ACOT7 or ACOT2 or BAAT or ACOT4 or ACOT1 or ACOT6 | - Closed in the default model.
MAR00272 | (7Z)-octadecenoyl-CoA + H2O → (7Z)-octadecenoic acid + CoA + H+ | cytosol | 3.1.2.2 | ACOT7 or ACOT2 or BAAT or ACOT4 or ACOT1 or ACOT6 | - Closed in the default model.
MAR00276 | (6Z,9Z)-octadecadienoyl-CoA + H2O → (6Z,9Z)-octadecadienoic acid + CoA + H+ | cytosol | 3.1.2.2 | ACOT7 or ACOT2 or BAAT or ACOT4 or ACOT1 or ACOT6 | - Closed in the default model.
MAR00280 | H2O + nonadecanoyl-CoA → CoA + H+ + nonadecylic acid | cytosol | 3.1.2.2 | ACOT7 or ACOT2 or BAAT or ACOT4 or ACOT1 or ACOT6 | - Closed in the default model.
MAR00284 | eicosanoyl-CoA + H2O → CoA + eicosanoate + H+ | cytosol | 3.1.2.2 | ACOT7 or ACOT2 or BAAT or ACOT4 or ACOT1 or ACOT6 | 10092594, 9153233, 16103133, 16940157, 16103133, 16940157, 10578051, 16103133, 16940157, 16103133, 16940157, 16103133, 16940157, 16940157 Closed in the default model.
MAR00290 | (13Z)-eicosenoyl-CoA + H2O → (13Z)-eicosenoic acid + CoA + H+ | cytosol | 3.1.2.2 | ACOT7 or ACOT2 or BAAT or ACOT4 or ACOT1 or ACOT6 | - Closed in the default model.
MAR00294 | (11Z)-eicosenoyl-CoA + H2O → cis-gondoic acid + CoA + H+ | cytosol | 3.1.2.2 | ACOT7 or ACOT2 or BAAT or ACOT4 or ACOT1 or ACOT6 | - Closed in the default model.
MAR00298 | 9-eicosenoyl-CoA + H2O → 9-eicosenoic acid + CoA + H+ | cytosol | 3.1.2.2 | ACOT7 or ACOT2 or BAAT or ACOT4 or ACOT1 or ACOT6 | - Closed in the default model.
MAR00302 | (8Z,11Z)-eicosadienoyl-CoA + H2O → 8,11-eicosadienoic acid + CoA + H+ | cytosol | 3.1.2.2 | ACOT7 or ACOT2 or BAAT or ACOT4 or ACOT1 or ACOT6 | - Closed in the default model.
MAR00306 | (5Z,8Z,11Z)-eicosatrienoyl-CoA + H2O → CoA + H+ + mead acid | cytosol | 3.1.2.2 | ACOT7 or ACOT2 or BAAT or ACOT4 or ACOT1 or ACOT6 | - Closed in the default model.
MAR00310 | H2O + heneicosanoyl-CoA → CoA + H+ + henicosanoic acid | cytosol | 3.1.2.2 | ACOT7 or ACOT2 or BAAT or ACOT4 or ACOT1 or ACOT6 | - Closed in the default model.
MAR00314 | docosanoyl-CoA + H2O → behenic acid + CoA + H+ | cytosol | 3.1.2.2 | ACOT7 or ACOT2 or BAAT or ACOT4 or ACOT1 or ACOT6 | 10092594, 9153233, 16103133, 16940157, 16103133, 16940157, 10578051, 16103133, 16940157, 16103133, 16940157, 16103133, 16940157, 16940157 Closed in the default model.
MAR00320 | (13Z)-docosenoyl-CoA + H2O → cis-erucic acid + CoA + H+ | cytosol | 3.1.2.2 | ACOT7 or ACOT2 or BAAT or ACOT4 or ACOT1 or ACOT6 | - Closed in the default model.
MAR00324 | (11Z)-docosenoyl-CoA + H2O → cis-cetoleic acid + CoA + H+ | cytosol | 3.1.2.2 | ACOT7 or ACOT2 or BAAT or ACOT4 or ACOT1 or ACOT6 | - Closed in the default model.
MAR00328 | H2O + tricosanoyl-CoA → CoA + H+ + tricosanoic acid | cytosol | 3.1.2.2 | ACOT7 or ACOT2 or BAAT or ACOT4 or ACOT1 or ACOT6 | - Closed in the default model.
MAR00332 | H2O + tetracosanoyl-CoA → CoA + H+ + lignocerate | cytosol | 3.1.2.2 | ACOT7 or ACOT2 or BAAT or ACOT4 or ACOT1 or ACOT6 | 10092594, 9153233, 16103133, 16940157, 16103133, 16940157, 10578051, 16103133, 16940157, 16103133, 16940157, 16103133, 16940157, 16940157 Closed in the default model.
MAR00338 | (15Z)-tetracosenoyl-CoA + H2O → CoA + H+ + nervonic acid | cytosol | 3.1.2.2 | ACOT7 or ACOT2 or BAAT or ACOT4 or ACOT1 or ACOT6 | - Closed in the default model.
MAR00342 | H2O + hexacosanoyl-CoA → cerotic acid + CoA + H+ | cytosol | 3.1.2.2 | ACOT7 or ACOT2 or BAAT or ACOT4 or ACOT1 or ACOT6 | - Closed in the default model.
MAR00346 | H2O + hexacosenoyl-CoA → CoA + H+ + ximenic acid | cytosol | 3.1.2.2 | ACOT7 or ACOT2 or BAAT or ACOT4 or ACOT1 or ACOT6 | - Closed in the default model.
MAR00350 | H2O + linolenoyl-CoA → CoA + H+ + linolenate | cytosol | 3.1.2.2 | ACOT7 or ACOT2 or BAAT or ACOT4 or ACOT1 or ACOT6 | - Closed in the default model.
MAR00354 | (6Z,9Z,12Z,15Z)-octadecatetraenoyl-CoA + H2O → CoA + H+ + stearidonic acid | cytosol | 3.1.2.2 | ACOT7 or ACOT2 or BAAT or ACOT4 or ACOT1 or ACOT6 | - Closed in the default model.
MAR00358 | (8Z,11Z,14Z,17Z)-eicosatetraenoyl-CoA + H2O → CoA + H+ + omega-3-arachidonic acid | cytosol | 3.1.2.2 | ACOT7 or ACOT2 or BAAT or ACOT4 or ACOT1 or ACOT6 | - Closed in the default model.
MAR00362 | (5Z,8Z,11Z,14Z,17Z)-eicosapentaenoyl-CoA + H2O → CoA + EPA + H+ | cytosol | 3.1.2.2 | ACOT7 or ACOT2 or BAAT or ACOT4 or ACOT1 or ACOT6 | - Closed in the default model.
MAR00366 | (7Z,10Z,13Z,16Z,19Z)-docosapentaenoyl-CoA + H2O → CoA + DPA + H+ | cytosol | 3.1.2.2 | ACOT7 or ACOT2 or BAAT or ACOT4 or ACOT1 or ACOT6 | - Closed in the default model.
MAR00370 | (9Z,12Z,15Z,18Z,21Z)-tetracosapentaenoyl-CoA + H2O → (9Z,12Z,15Z,18Z,21Z)-TPA + CoA + H+ | cytosol | 3.1.2.2 | ACOT7 or ACOT2 or BAAT or ACOT4 or ACOT1 or ACOT6 | - Closed in the default model.
MAR00374 | (6Z,9Z,12Z,15Z,18Z,21Z)-tetracosahexaenoyl-CoA + H2O → (6Z,9Z,12Z,15Z,18Z,21Z)-THA + CoA + H+ | cytosol | 3.1.2.2 | ACOT7 or ACOT2 or BAAT or ACOT4 or ACOT1 or ACOT6 | - Closed in the default model.
MAR00378 | (4Z,7Z,10Z,13Z,16Z,19Z)-docosahexaenoyl-CoA + H2O → CoA + DHA + H+ | cytosol | 3.1.2.2 | ACOT7 or ACOT2 or BAAT or ACOT4 or ACOT1 or ACOT6 | - Closed in the default model.
MAR00382 | (11Z,14Z,17Z)-eicosatrienoyl-CoA + H2O → (11Z,14Z,17Z)-eicosatrienoic acid + CoA + H+ | cytosol | 3.1.2.2 | ACOT7 or ACOT2 or BAAT or ACOT4 or ACOT1 or ACOT6 | - Closed in the default model.
MAR00386 | 13,16,19-docosatrienoyl-CoA + H2O → 13,16,19-docosatrienoic acid + CoA + H+ | cytosol | 3.1.2.2 | ACOT7 or ACOT2 or BAAT or ACOT4 or ACOT1 or ACOT6 | - Closed in the default model.
MAR00390 | 10,13,16,19-docosatetraenoyl-CoA + H2O → 10,13,16,19-docosatetraenoic acid + CoA + H+ | cytosol | 3.1.2.2 | ACOT7 or ACOT2 or BAAT or ACOT4 or ACOT1 or ACOT6 | - Closed in the default model.
MAR00394 | 12,15,18,21-tetracosatetraenoyl-CoA + H2O → 12,15,18,21-tetracosatetraenoic acid + CoA + H+ | cytosol | 3.1.2.2 | ACOT7 or ACOT2 or BAAT or ACOT4 or ACOT1 or ACOT6 | - Closed in the default model.
MAR00398 | H2O + linoleoyl-CoA → CoA + H+ + linoleate | cytosol | 3.1.2.2 | ACOT7 or ACOT2 or BAAT or ACOT4 or ACOT1 or ACOT6 | - Closed in the default model.
MAR00402 | gamma-linolenoyl-CoA + H2O → CoA + gamma-linolenate + H+ | cytosol | 3.1.2.2 | ACOT7 or ACOT2 or BAAT or ACOT4 or ACOT1 or ACOT6 | - Closed in the default model.
MAR00406 | dihomo-gamma-linolenoyl-CoA + H2O → CoA + dihomo-gamma-linolenate + H+ | cytosol | 3.1.2.2 | ACOT7 or ACOT2 or BAAT or ACOT4 or ACOT1 or ACOT6 | - Closed in the default model.
MAR00410 | arachidonyl-CoA + H2O → arachidonate + CoA + H+ | cytosol | 3.1.2.2 | ACOT7 or ACOT2 or BAAT or ACOT4 or ACOT1 or ACOT6 | - Closed in the default model.
MAR00414 | (7Z,10Z,13Z,16Z)-docosatetraenoyl-CoA + H2O → adrenic acid + CoA + H+ | cytosol | 3.1.2.2 | ACOT7 or ACOT2 or BAAT or ACOT4 or ACOT1 or ACOT6 | - Closed in the default model.
MAR00418 | (9Z,12Z,15Z,18Z)-tetracosatetraenoyl-CoA + H2O → (9Z,12Z,15Z,18Z)-TTA + CoA + H+ | cytosol | 3.1.2.2 | ACOT7 or ACOT2 or BAAT or ACOT4 or ACOT1 or ACOT6 | - Closed in the default model.
MAR00422 | (6Z,9Z,12Z,15Z,18Z)-tetracosapentaenoyl-CoA + H2O → (6Z,9Z,12Z,15Z,18Z)-TPA + CoA + H+ | cytosol | 3.1.2.2 | ACOT7 or ACOT2 or BAAT or ACOT4 or ACOT1 or ACOT6 | - Closed in the default model.
MAR00426 | (4Z,7Z,10Z,13Z,16Z)-docosapentaenoyl-CoA + H2O → (4Z,7Z,10Z,13Z,16Z)-DPA + CoA + H+ | cytosol | 3.1.2.2 | ACOT7 or ACOT2 or BAAT or ACOT4 or ACOT1 or ACOT6 | - Closed in the default model.
MAR00430 | (11Z,14Z)-eicosadienoyl-CoA + H2O → (11Z,14Z)-eicosadienoic acid + CoA + H+ | cytosol | 3.1.2.2 | ACOT7 or ACOT2 or BAAT or ACOT4 or ACOT1 or ACOT6 | - Closed in the default model.
MAR00434 | (13Z,16Z)-docosadienoyl-CoA + H2O → (13Z,16Z)-docosadienoic acid + CoA + H+ | cytosol | 3.1.2.2 | ACOT7 or ACOT2 or BAAT or ACOT4 or ACOT1 or ACOT6 | - Closed in the default model.
MAR00438 | 10,13,16-docosatrienoyl-CoA + H2O → 10,13,16-docosatriynoic acid + CoA + H+ | cytosol | 3.1.2.2 | ACOT7 or ACOT2 or BAAT or ACOT4 or ACOT1 or ACOT6 | - Closed in the default model.
MAR03475 | acetyl-CoA + H2O → acetate + CoA + H+ | peroxisome | 3.1.2.27 | ACOT8 | 10092594, 16756494 Closed in the default model.
MAR03477 | formyl-CoA + H2O → CoA + formate + H+ | cytosol | - | - | 9166898

Genes: ACOT7, ACOT2, ACOT9, BAAT, ACOT4, ACOT1, ACOT6, ACOT8